Transport reactions in Homo sapiens (part 2 of 21)
Subsystem of blankName (saracardoso/Metabolic_Models), a genome-scale metabolic model of Homo sapiens. It holds 4034 reactions and 586 genes.

reaction | equation | compartment | EC | gene rule | PMID
MAR13027: Chloride Hydroxide Mitochondrial Transport | hydroxide [cytosol] + chloride [mitochondria] → chloride [cytosol] + hydroxide [mitochondria] | several | - | - | - Closed in the default model.
MAR08747 | 2 hydroxide [mitochondria] + thiamin-PP [cytosol] → 2 hydroxide [cytosol] + thiamin-PP [mitochondria] | several | - | - | - Closed in the default model.
MAR06533 | 2 chloride [extracellular] + hydroxide [cytosol] → 2 chloride [cytosol] + hydroxide [extracellular] | several | - | SLC26A6 | - Closed in the default model.
MAR07682 | 5-formyl-THF [cytosol] + hydroxide [extracellular] ⇌ 5-formyl-THF [extracellular] + hydroxide [cytosol] | several | - | SLC19A1 | 9602167
MAR00050: 5-Formyltetrahydrofolate Transport via Anion Exchange | 5-formyl-THF [extracellular] + H2O [cytosol] ⇌ 5-formyl-THF [cytosol] + H2O [extracellular] | several | - | SLC19A1 | 11375437, 14770311
MAR07683 | 5-methyl-THF [cytosol] + hydroxide [extracellular] ⇌ 5-methyl-THF [extracellular] + hydroxide [cytosol] | several | - | SLC19A1 | 9602167
MAR00053: 5-Methyltetrahydrofolate Transport via Anion Exchange | 5-methyl-THF [extracellular] + H2O [cytosol] ⇌ 5-methyl-THF [cytosol] + H2O [extracellular] | several | - | SLC19A1 | 11375437, 14770311
MAR03916 | 5-methyl-THF [cytosol] → 5-methyl-THF [extracellular] | several | - | FOLR1 or FOLR3 | - Closed in the default model.
MAR07684 | folate [cytosol] + hydroxide [extracellular] ⇌ folate [extracellular] + hydroxide [cytosol] | several | - | SLC19A1 | 9602167
MAR05007 | folate [extracellular] → folate [cytosol] | several | - | FOLR1 or FOLR3 or FOLR2 | 14739191, 14977409, 14998787, 16109384, 16171773, 16750224 Closed in the default model.
MAR05006 | folate [cytosol] → folate [mitochondria] | several | - | - | 14739191, 14977409, 14998787, 16109384, 16171773, 16750224
MAR01047: Folate Transport via Anion Antiport | folate [extracellular] + H2O [cytosol] ⇌ folate [cytosol] + H2O [extracellular] | several | 3.1.3.11 | SLC19A1 | 11375437, 14770311
MAR09882: Folate Transport by ABCa11 | ATP [cytosol] + folate [cytosol] + H2O [cytosol] → ADP [cytosol] + folate [extracellular] + H+ [cytosol] + Pi [cytosol] | several | - | ABCB4 or ABCC2 or ABCC1 or ABCC5 or ABCG2 or ABCC11 or ABCC4 | - Closed in the default model.
MAR06893: Transport of Folate | folate [extracellular] + H+ [extracellular] → folate [cytosol] + H+ [cytosol] | several | - | SLC46A1 | 19762432 Closed in the default model.
MAR09884: Folate Transport by Oats | folate [extracellular] + sulfate [cytosol] ⇌ folate [cytosol] + sulfate [extracellular] | several | - | SLC22A7 or SLC22A8 or SLC22A11 | -
MAR04946 | 2 HCO3- [cytosol] + sulfate [extracellular] → 2 HCO3- [extracellular] + sulfate [cytosol] | several | - | SLC26A3 or SLC26A8 or SLC26A1 or SLC26A7 or SLC26A2 or SLC26A9 or SLC26A11 | 12759755 Closed in the default model.
MAR09112: Transport of Phosphoenolpyruvate | HCO3- [extracellular] + PEP [cytosol] ⇌ HCO3- [cytosol] + PEP [extracellular] | several | 1.5.1.2 | - | -
MAR01900 | HCO3- [cytosol] + noradrenaline [extracellular] + S-glutathionyl-ethacrynic acid [cytosol] → HCO3- [extracellular] + noradrenaline [cytosol] + S-glutathionyl-ethacrynic acid [extracellular] | several | - | SLC7A9 or SLCO1A2 or SLCO1B3 | 14579113 Closed in the default model.
MAR10015: Transport of Deoxycholate, Antiport with Bicarbonate | 3alpha,12alpha-dihydroxy-5beta-cholanate [cytosol] + HCO3- [extracellular] ⇌ HCO3- [cytosol] + 3alpha,12alpha-dihydroxy-5beta-cholanate [extracellular] | several | - | - | 9334206
MAR01901 | glutathionyl-leukotriene C4 [cytosol] + HCO3- [cytosol] + serotonin [extracellular] → glutathionyl-leukotriene C4 [extracellular] + HCO3- [extracellular] + serotonin [cytosol] | several | - | SLC7A9 or SLCO1A2 or SLCO1B3 | 14579113 Closed in the default model.
MAR10021: Transport of Taurodeoxycholate, Antiport with Bicarbonate | HCO3- [extracellular] + taurodeoxycholate [cytosol] ⇌ HCO3- [cytosol] + taurodeoxycholate [extracellular] | several | - | - | 9334206
MAR01902 | HCO3- [cytosol] + serotonin [extracellular] + S-glutathionyl-2-4-dinitrobenzene [cytosol] → HCO3- [extracellular] + serotonin [cytosol] + S-glutathionyl-2-4-dinitrobenzene [extracellular] | several | - | SLC7A9 or SLCO1A2 or SLCO1B3 | 14579113 Closed in the default model.
MAR10156: Transport of 5Beta-Cholestane-3Alpha, 7Alpha, 12Alpha, 24S, 25-Pentol, Atiport with Bicarbonate | HCO3- [extracellular] + 5beta-cholestane-3alpha,7alpha,12alpha,24s,25-pentol [cytosol] → HCO3- [cytosol] + 5beta-cholestane-3alpha,7alpha,12alpha,24s,25-pentol [extracellular] | several | - | - | 9334206 Closed in the default model.
MAR01904 | acetylcholine [extracellular] + glutathionyl-leukotriene C4 [cytosol] + HCO3- [cytosol] → acetylcholine [cytosol] + glutathionyl-leukotriene C4 [extracellular] + HCO3- [extracellular] | several | - | SLC7A9 or SLCO1A2 or SLCO1B3 | 14579113 Closed in the default model.
MAR06245 | acetylcholine [cytosol] → acetylcholine [extracellular] | several | - | SLC22A2 or SLC22A3 or SLC22A1 | 12883891 Closed in the default model.
MAR01905 | acetylcholine [extracellular] + HCO3- [cytosol] + S-glutathionyl-2-4-dinitrobenzene [cytosol] → acetylcholine [cytosol] + HCO3- [extracellular] + S-glutathionyl-2-4-dinitrobenzene [extracellular] | several | - | SLC7A9 or SLCO1A2 or SLCO1B3 | 14579113 Closed in the default model.
MAR07681 | 3 acetylcholine [cytosol] + 2 ATP [cytosol] + 2 H2O [cytosol] → 3 acetylcholine [extracellular] + 2 ADP [cytosol] + 2 H+ [cytosol] + 2 Pi [cytosol] | several | - | SLC18A3 | - Closed in the default model.
MAR01906 | acetylcholine [extracellular] + HCO3- [cytosol] + S-glutathionyl-ethacrynic acid [cytosol] → acetylcholine [cytosol] + HCO3- [extracellular] + S-glutathionyl-ethacrynic acid [extracellular] | several | - | SLC7A9 or SLCO1A2 or SLCO1B3 | 14579113 Closed in the default model.
MAR08363 | acetylcholine [cytosol] → acetylcholine [nucleus] | several | - | - | - Closed in the default model.
MAR00058: Acetylcholine Secretion via Secretory Vesicle (ATP Driven) | acetylcholine [cytosol] + ATP [cytosol] + H2O [cytosol] → acetylcholine [extracellular] + ADP [cytosol] + H+ [cytosol] + Pi [cytosol] | several | - | SLC18A3 | 12827358, 15383652 Closed in the default model.
MAR06216 | acetylcholine [extracellular] + GSH [cytosol] + HCO3- [cytosol] → acetylcholine [cytosol] + GSH [extracellular] + HCO3- [extracellular] | several | - | SLCO1A2 and SLCO1B3 | 14579113 Closed in the default model.
MAR10362: Malonate Transport, Antiport with Bicarbonate | HCO3- [extracellular] + malonate [cytosol] → HCO3- [cytosol] + malonate [extracellular] | several | - | - | 3627105 Closed in the default model.
MAR01907 | dopamine [extracellular] + glutathionyl-leukotriene C4 [cytosol] + HCO3- [cytosol] → dopamine [cytosol] + glutathionyl-leukotriene C4 [extracellular] + HCO3- [extracellular] | several | - | SLC7A9 or SLCO1A2 or SLCO1B3 | 14579113 Closed in the default model.
MAR06732 | dopamine [cytosol] → dopamine [extracellular] | several | - | SLC22A2 or SLC22A3 or SLC29A4 or SLC22A1 | 12883891 Closed in the default model.
MAR01908 | dopamine [extracellular] + HCO3- [cytosol] + S-glutathionyl-2-4-dinitrobenzene [cytosol] → dopamine [cytosol] + HCO3- [extracellular] + S-glutathionyl-2-4-dinitrobenzene [extracellular] | several | - | SLC7A9 or SLCO1A2 or SLCO1B3 | 14579113 Closed in the default model.
MAR07636 | 2 ATP [cytosol] + 3 dopamine [cytosol] + 2 H2O [cytosol] → 2 ADP [cytosol] + 3 dopamine [extracellular] + 2 H+ [cytosol] + 2 Pi [cytosol] | several | - | SLC18A1 or SLC18A2 | -
MAR01909 | dopamine [extracellular] + HCO3- [cytosol] + S-glutathionyl-ethacrynic acid [cytosol] → dopamine [cytosol] + HCO3- [extracellular] + S-glutathionyl-ethacrynic acid [extracellular] | several | - | SLC7A9 or SLCO1A2 or SLCO1B3 | 14579113 Closed in the default model.
MAR00334: Secretion of Dopamine via Secretory Vesicle (ATP Driven) | ATP [cytosol] + dopamine [cytosol] + H2O [cytosol] → ADP [cytosol] + dopamine [extracellular] + H+ [cytosol] + Pi [cytosol] | several | 2.1.1.6 | SLC18A1 or SLC18A2 | 12827358, 15383652 Closed in the default model.
MAR06217 | dopamine [extracellular] + GSH [cytosol] + HCO3- [cytosol] → dopamine [cytosol] + GSH [extracellular] + HCO3- [extracellular] | several | - | SLCO1A2 and SLCO1B3 | 14579113 Closed in the default model.
MAR12304: Ursodeoxycholic acid 3-sulfate transport via bicarbonate countertransport | HCO3- [cytosol] + Ursodeoxycholic acid 3-sulfate [extracellular] ⇌ HCO3- [extracellular] + Ursodeoxycholic acid 3-sulfate [cytosol] | several | - | SLCO1B3 or SLCO1B1 | 19131563
MAR12303: Ursodeoxycholic acid 3-sulfate ABC bile acid transporter | ATP [cytosol] + H2O [cytosol] + Ursodeoxycholic acid 3-sulfate [cytosol] → ADP [cytosol] + H+ [cytosol] + Pi [cytosol] + Ursodeoxycholic acid 3-sulfate [extracellular] | several | - | ABCC2 or ABCC3 or ABCG2 or ABCC4 | 19131563, 25210150 Closed in the default model.
MAR06733 | dopamine [extracellular] + 2 Na+ [extracellular] → dopamine [cytosol] + 2 Na+ [cytosol] | several | - | SLC6A2 or SLC6A3 | - Closed in the default model.
MAR09614 | dopamine [extracellular] + Na+ [extracellular] → dopamine [cytosol] + Na+ [cytosol] | several | - | SLC6A3 | - Closed in the default model.
MAR09878: Dopa Transport by Ent4 | dopamine [extracellular] + H+ [extracellular] → dopamine [cytosol] + H+ [cytosol] | several | - | SLC29A4 | - Closed in the default model.
MAR04433 | glutathionyl-leukotriene C4 [cytosol] + HCO3- [cytosol] + histamine [extracellular] → glutathionyl-leukotriene C4 [extracellular] + HCO3- [extracellular] + histamine [cytosol] | several | - | SLCO1A2 and SLCO1B3 | 14579113 Closed in the default model.
MAR04999 | histamine [cytosol] ⇌ histamine [extracellular] | several | - | SLC22A2 or SLC22A3 or SLC22A1 | 12883891
MAR04434 | HCO3- [cytosol] + histamine [extracellular] + S-glutathionyl-2-4-dinitrobenzene [cytosol] → HCO3- [extracellular] + histamine [cytosol] + S-glutathionyl-2-4-dinitrobenzene [extracellular] | several | - | SLCO1A2 and SLCO1B3 | 14579113 Closed in the default model.
MAR07633 | 2 ATP [cytosol] + 2 H2O [cytosol] + 3 histamine [cytosol] → 2 ADP [cytosol] + 2 H+ [cytosol] + 3 histamine [extracellular] + 2 Pi [cytosol] | several | - | SLC18A1 or SLC18A2 | - Closed in the default model.
MAR04435 | HCO3- [cytosol] + histamine [extracellular] + S-glutathionyl-ethacrynic acid [cytosol] → HCO3- [extracellular] + histamine [cytosol] + S-glutathionyl-ethacrynic acid [extracellular] | several | - | SLCO1A2 and SLCO1B3 | 14579113 Closed in the default model.
MAR01442: Histamine Secretion via Secretory Vesicle (ATP Driven) | ATP [cytosol] + H2O [cytosol] + histamine [cytosol] → ADP [cytosol] + H+ [cytosol] + histamine [extracellular] + Pi [cytosol] | several | 2.7.1.1 | SLC18A1 or SLC18A2 | 12827358, 15383652 Closed in the default model.
MAR04436 | GSH [cytosol] + HCO3- [cytosol] + histamine [extracellular] → GSH [extracellular] + HCO3- [extracellular] + histamine [cytosol] | several | - | SLCO1A2 and SLCO1B3 | 14579113 Closed in the default model.
MAR11777: S-Adenosyl-L-Methionine:Histamine N-Tele-Methyltransferase, Extracellular | histamine + SAM → H+ + SAH + N-methylhistamine | extracellular | - | HNMT | 12358773
MAR11782: Facilitated Diffusion Through Uniport Oct1 into Extracellular Space | N-methylhistamine [cytosol] ⇌ N-methylhistamine [extracellular] | several | 3.6.3.44 | SLC22A3 | 12883891, 16648665
MAR05432 | HCO3- [cytosol] + Na+ [cytosol] → HCO3- [extracellular] + Na+ [extracellular] | several | - | SLC4A7 | -
MAR05448 | HCO3- [cytosol] + 2 Na+ [cytosol] → HCO3- [extracellular] + 2 Na+ [extracellular] | several | - | SLC4A4 or SLC4A5 | 14722772 Closed in the default model.
MAR06061 | GSH [cytosol] + HCO3- [cytosol] + taurolithocholate [extracellular] → GSH [extracellular] + HCO3- [extracellular] + taurolithocholate [cytosol] | several | - | SLCO1A2 and SLCO1B3 | 11076394, 11076396, 14579113 Closed in the default model.
MAR11365: Transprot of Taurolithocholate, Peroxisomal | taurolithocholate [cytosol] → taurolithocholate [peroxisome] | several | - | - | - Closed in the default model.
MAR06062 | glycolithocholate [extracellular] + GSH [cytosol] + HCO3- [cytosol] → glycolithocholate [cytosol] + GSH [extracellular] + HCO3- [extracellular] | several | - | SLCO1A2 and SLCO1B3 | 11076394, 11076396, 14579113 Closed in the default model.
MAR06063 | GSH [cytosol] + HCO3- [cytosol] + ursodeoxycholate [extracellular] → GSH [extracellular] + HCO3- [extracellular] + ursodeoxycholate [cytosol] | several | - | SLCO1A2 and SLCO1B3 | 11076394, 11076396, 14579113 Closed in the default model.
MAR10453: Transport of Bile Acid, Ursodeoxycholate, Active Transport | ATP [cytosol] + H2O [cytosol] + ursodeoxycholate [cytosol] → ADP [cytosol] + H+ [cytosol] + Pi [cytosol] + ursodeoxycholate [extracellular] | several | - | ABCC2 or ABCB11 or ABCC3 or ABCC4 | 19498215 Closed in the default model.
MAR06077 | glutathionyl-leukotriene C4 [cytosol] + HCO3- [cytosol] + ursodeoxycholate [extracellular] → glutathionyl-leukotriene C4 [extracellular] + HCO3- [extracellular] + ursodeoxycholate [cytosol] | several | - | SLCO1A2 and SLCO1B3 | 11076394, 11076396, 14579113 Closed in the default model.
MAR06078 | HCO3- [cytosol] + S-glutathionyl-2-4-dinitrobenzene [cytosol] + ursodeoxycholate [extracellular] → HCO3- [extracellular] + S-glutathionyl-2-4-dinitrobenzene [extracellular] + ursodeoxycholate [cytosol] | several | - | SLCO1A2 and SLCO1B3 | 11076394, 11076396, 14579113 Closed in the default model.
MAR12306: Ursodeoxycholic acid transport via bicarbonate countertransport | HCO3- [cytosol] + ursodeoxycholate [extracellular] → HCO3- [extracellular] + ursodeoxycholate [cytosol] | several | - | SLCO1B3 or SLCO1B1 or SLC51A or SLC51B | 25210150, 26579438 Closed in the default model.
MAR12307: Ursodeoxycholic acid transport via sodium cotransport | 2 Na+ [extracellular] + ursodeoxycholate [extracellular] → 2 Na+ [cytosol] + ursodeoxycholate [cytosol] | several | - | SLC10A1 or SLC10A2 | 25210150, 26579438 Closed in the default model.
MAR06064 | GSH [cytosol] + HCO3- [cytosol] + tauroursodeoxycholate [extracellular] → GSH [extracellular] + HCO3- [extracellular] + tauroursodeoxycholate [cytosol] | several | - | SLCO1A2 and SLCO1B3 | 11076394, 11076396, 14579113 Closed in the default model.
MAR06067 | GSH [cytosol] + HCO3- [cytosol] + sulfotaurolithocholate [extracellular] → GSH [extracellular] + HCO3- [extracellular] + sulfotaurolithocholate [cytosol] | several | - | SLCO1A2 and SLCO1B3 | 11076394, 11076396, 14579113 Closed in the default model.
MAR06392 | ATP [cytosol] + H2O [cytosol] + sulfotaurolithocholate [cytosol] → ADP [cytosol] + H+ [cytosol] + Pi [cytosol] + sulfotaurolithocholate [extracellular] | several | - | ABCC1 | 17404808 Closed in the default model.
MAR06089 | glutathionyl-leukotriene C4 [cytosol] + HCO3- [cytosol] + sulfotaurolithocholate [extracellular] → glutathionyl-leukotriene C4 [extracellular] + HCO3- [extracellular] + sulfotaurolithocholate [cytosol] | several | - | SLCO1A2 and SLCO1B3 | 11076394, 11076396, 14579113 Closed in the default model.
MAR06090 | HCO3- [cytosol] + S-glutathionyl-2-4-dinitrobenzene [cytosol] + sulfotaurolithocholate [extracellular] → HCO3- [extracellular] + S-glutathionyl-2-4-dinitrobenzene [extracellular] + sulfotaurolithocholate [cytosol] | several | - | SLCO1A2 and SLCO1B3 | 11076394, 11076396, 14579113 Closed in the default model.
MAR09621 | Na+ [extracellular] + sulfotaurolithocholate [extracellular] → Na+ [cytosol] + sulfotaurolithocholate [cytosol] | several | - | SLC10A6 | - Closed in the default model.
MAR06069 | HCO3- [cytosol] + lithocholate [extracellular] + S-glutathionyl-2-4-dinitrobenzene [cytosol] → HCO3- [extracellular] + lithocholate [cytosol] + S-glutathionyl-2-4-dinitrobenzene [extracellular] | several | - | SLCO1A2 and SLCO1B3 | 11076394, 11076396, 14579113 Closed in the default model.
MAR10010: Transport of Lithocholate, Active Transport | ATP [cytosol] + H2O [cytosol] + lithocholate [cytosol] → ADP [cytosol] + H+ [cytosol] + lithocholate [extracellular] + Pi [cytosol] | several | 6.3.2.11 | ABCB11 or ABCC3 or ABCC11 | 19498215 Closed in the default model.
MAR10011: Transport of Lithocholate, Sodium Symport | lithocholate [cytosol] + Na+ [cytosol] → lithocholate [extracellular] + Na+ [extracellular] | several | - | SLC10A1 | 19498215 Closed in the default model.
MAR06071 | glutathionyl-leukotriene C4 [cytosol] + HCO3- [cytosol] + taurolithocholate [extracellular] → glutathionyl-leukotriene C4 [extracellular] + HCO3- [extracellular] + taurolithocholate [cytosol] | several | - | SLCO1A2 and SLCO1B3 | 11076394, 11076396, 14579113 Closed in the default model.
MAR06073 | HCO3- [cytosol] + S-glutathionyl-ethacrynic acid [cytosol] + taurolithocholate [extracellular] → HCO3- [extracellular] + S-glutathionyl-ethacrynic acid [extracellular] + taurolithocholate [cytosol] | several | - | SLCO1A2 and SLCO1B3 | 11076394, 11076396, 14579113 Closed in the default model.
MAR06076 | glycolithocholate [extracellular] + HCO3- [cytosol] + S-glutathionyl-ethacrynic acid [cytosol] → glycolithocholate [cytosol] + HCO3- [extracellular] + S-glutathionyl-ethacrynic acid [extracellular] | several | - | SLCO1A2 and SLCO1B3 | 11076394, 11076396, 14579113 Closed in the default model.
MAR06080 | glutathionyl-leukotriene C4 [cytosol] + HCO3- [cytosol] + tauroursodeoxycholate [extracellular] → glutathionyl-leukotriene C4 [extracellular] + HCO3- [extracellular] + tauroursodeoxycholate [cytosol] | several | - | SLCO1A2 and SLCO1B3 | 11076394, 11076396, 14579113 Closed in the default model.
MAR06082 | HCO3- [cytosol] + S-glutathionyl-ethacrynic acid [cytosol] + tauroursodeoxycholate [extracellular] → HCO3- [extracellular] + S-glutathionyl-ethacrynic acid [extracellular] + tauroursodeoxycholate [cytosol] | several | - | SLCO1A2 and SLCO1B3 | 11076394, 11076396, 14579113 Closed in the default model.
MAR06083 | glutathionyl-leukotriene C4 [cytosol] + glycoursodeoxycholate [extracellular] + HCO3- [cytosol] → glutathionyl-leukotriene C4 [extracellular] + glycoursodeoxycholate [cytosol] + HCO3- [extracellular] | several | - | SLCO1A2 and SLCO1B3 | 11076394, 11076396, 14579113 Closed in the default model.
MAR06084 | glycoursodeoxycholate [extracellular] + HCO3- [cytosol] + S-glutathionyl-2-4-dinitrobenzene [cytosol] → glycoursodeoxycholate [cytosol] + HCO3- [extracellular] + S-glutathionyl-2-4-dinitrobenzene [extracellular] | several | - | SLCO1A2 and SLCO1B3 | 11076394, 11076396, 14579113 Closed in the default model.
MAR06085 | glycoursodeoxycholate [extracellular] + HCO3- [cytosol] + S-glutathionyl-ethacrynic acid [cytosol] → glycoursodeoxycholate [cytosol] + HCO3- [extracellular] + S-glutathionyl-ethacrynic acid [extracellular] | several | - | SLCO1A2 and SLCO1B3 | 11076394, 11076396, 14579113 Closed in the default model.
MAR06086 | glutathionyl-leukotriene C4 [cytosol] + HCO3- [cytosol] + sulfoglycolithocholate [extracellular] → glutathionyl-leukotriene C4 [extracellular] + HCO3- [extracellular] + sulfoglycolithocholate [cytosol] | several | - | SLCO1A2 and SLCO1B3 | 11076394, 11076396, 14579113 Closed in the default model.
MAR06087 | HCO3- [cytosol] + S-glutathionyl-2-4-dinitrobenzene [cytosol] + sulfoglycolithocholate [extracellular] → HCO3- [extracellular] + S-glutathionyl-2-4-dinitrobenzene [extracellular] + sulfoglycolithocholate [cytosol] | several | - | SLCO1A2 and SLCO1B3 | 11076394, 11076396, 14579113 Closed in the default model.
MAR06088 | HCO3- [cytosol] + S-glutathionyl-ethacrynic acid [cytosol] + sulfoglycolithocholate [extracellular] → HCO3- [extracellular] + S-glutathionyl-ethacrynic acid [extracellular] + sulfoglycolithocholate [cytosol] | several | - | SLCO1A2 and SLCO1B3 | 11076394, 11076396, 14579113 Closed in the default model.
MAR06092 | glutathionyl-leukotriene C4 [cytosol] + HCO3- [cytosol] + sulfochenodeoxycholate [extracellular] → glutathionyl-leukotriene C4 [extracellular] + HCO3- [extracellular] + sulfochenodeoxycholate [cytosol] | several | - | SLCO1A2 and SLCO1B3 | 11076394, 11076396, 14579113 Closed in the default model.
MAR10454: Transport of Bile Acid, Sulfochenodeoxycholate, Active Transport | ATP [cytosol] + H2O [cytosol] + sulfochenodeoxycholate [cytosol] → ADP [cytosol] + H+ [cytosol] + Pi [cytosol] + sulfochenodeoxycholate [extracellular] | several | - | ABCC2 or ABCC3 or ABCG2 or ABCC4 | 19498215 Closed in the default model.
MAR05439 | 2 Na+ [extracellular] + sulfochenodeoxycholate [extracellular] → 2 Na+ [cytosol] + sulfochenodeoxycholate [cytosol] | several | - | SLC10A1 or SLC10A2 | 11076396, 11819755, 17404808, 6384004 Closed in the default model.
MAR06093 | HCO3- [cytosol] + S-glutathionyl-2-4-dinitrobenzene [cytosol] + sulfochenodeoxycholate [extracellular] → HCO3- [extracellular] + S-glutathionyl-2-4-dinitrobenzene [extracellular] + sulfochenodeoxycholate [cytosol] | several | - | SLCO1A2 and SLCO1B3 | 11076394, 11076396, 14579113 Closed in the default model.
MAR12182: Chenodeoxycholic acid 3-sulfate transport via bicarbonate countertransport | HCO3- [cytosol] + sulfochenodeoxycholate [extracellular] → HCO3- [extracellular] + sulfochenodeoxycholate [cytosol] | several | - | SLCO1B3 or SLCO1B1 | 19131563 Closed in the default model.
MAR06096 | HCO3- [cytosol] + thyroxine [extracellular] → HCO3- [extracellular] + thyroxine [cytosol] | several | - | SLCO1A2 or SLCO4A1 or SLCO1B1 or SLCO1C1 | - Closed in the default model.
MAR06055 | thyroxine [cytosol] → thyroxine [extracellular] | several | - | SLCO4A1 or SLCO1B1 or SLCO1C1 or SLC16A2 or SLCO3A1 | 12883891, 12856180, 11023036, 1554704, 18021224, 4553030, 793184, 8725559, 8781017, 12739169 Closed in the default model.
MAR06097 | GSH [cytosol] + HCO3- [cytosol] + thyroxine [extracellular] → GSH [extracellular] + HCO3- [extracellular] + thyroxine [cytosol] | several | - | SLCO1A2 and SLCO1B3 | 11076394, 11076396, 14579113 Closed in the default model.
MAR06111 | glutathionyl-leukotriene C4 [cytosol] + HCO3- [cytosol] + thyroxine [extracellular] → glutathionyl-leukotriene C4 [extracellular] + HCO3- [extracellular] + thyroxine [cytosol] | several | - | SLCO1A2 and SLCO1B3 | 14579113, 11076396 Closed in the default model.
MAR06112 | HCO3- [cytosol] + S-glutathionyl-2-4-dinitrobenzene [cytosol] + thyroxine [extracellular] → HCO3- [extracellular] + S-glutathionyl-2-4-dinitrobenzene [extracellular] + thyroxine [cytosol] | several | - | SLCO1A2 and SLCO1B3 | 14579113, 11076396 Closed in the default model.
MAR06098 | HCO3- [cytosol] + triiodothyronine [extracellular] → HCO3- [extracellular] + triiodothyronine [cytosol] | several | - | SLCO1A2 or SLCO4A1 or SLCO1B3 or SLCO1B1 or SLCO1C1 | - Closed in the default model.
MAR06056 | triiodothyronine [cytosol] ⇌ triiodothyronine [extracellular] | several | - | SLC16A2 | 12883891, 12856180, 11023036, 1554704, 18021224, 4553030, 793184, 8725559, 8781017, 12739169
MAR06099 | GSH [cytosol] + HCO3- [cytosol] + triiodothyronine [extracellular] → GSH [extracellular] + HCO3- [extracellular] + triiodothyronine [cytosol] | several | - | SLCO1A2 and SLCO1B3 | 11076394, 11076396, 14579113 Closed in the default model.
MAR06797 | triiodothyronine [cytosol] ⇌ triiodothyronine [endoplasmic reticulum] | several | - | - | -
MAR06114 | glutathionyl-leukotriene C4 [cytosol] + HCO3- [cytosol] + triiodothyronine [extracellular] → glutathionyl-leukotriene C4 [extracellular] + HCO3- [extracellular] + triiodothyronine [cytosol] | several | - | SLCO1A2 and SLCO1B3 | 14579113, 11076396 Closed in the default model.
MAR06115 | HCO3- [cytosol] + S-glutathionyl-2-4-dinitrobenzene [cytosol] + triiodothyronine [extracellular] → HCO3- [extracellular] + S-glutathionyl-2-4-dinitrobenzene [extracellular] + triiodothyronine [cytosol] | several | - | SLCO1A2 and SLCO1B3 | 14579113, 11076396 Closed in the default model.
MAR06116 | HCO3- [cytosol] + S-glutathionyl-ethacrynic acid [cytosol] + triiodothyronine [extracellular] → HCO3- [extracellular] + S-glutathionyl-ethacrynic acid [extracellular] + triiodothyronine [cytosol] | several | - | SLCO1A2 and SLCO1B3 | 14579113, 11076396 Closed in the default model.
MAR06100 | GSH [cytosol] + HCO3- [cytosol] + reverse triiodthyronine [extracellular] → GSH [extracellular] + HCO3- [extracellular] + reverse triiodthyronine [cytosol] | several | - | SLCO1A2 and SLCO1B3 | 11076394, 11076396, 14579113 Closed in the default model.
MAR06257 | reverse triiodthyronine [cytosol] → reverse triiodthyronine [extracellular] | several | - | SLCO4A1 or SLCO1B1 or SLCO1C1 | 12883891, 12856180, 11023036, 1554704, 18021224, 4553030, 793184, 8725559, 8781017, 12739169 Closed in the default model.
MAR06117 | glutathionyl-leukotriene C4 [cytosol] + HCO3- [cytosol] + reverse triiodthyronine [extracellular] → glutathionyl-leukotriene C4 [extracellular] + HCO3- [extracellular] + reverse triiodthyronine [cytosol] | several | - | SLCO1A2 and SLCO1B3 | 14579113, 11076396 Closed in the default model.
MAR06118 | HCO3- [cytosol] + reverse triiodthyronine [extracellular] + S-glutathionyl-2-4-dinitrobenzene [cytosol] → HCO3- [extracellular] + reverse triiodthyronine [cytosol] + S-glutathionyl-2-4-dinitrobenzene [extracellular] | several | - | SLCO1A2 and SLCO1B3 | 14579113, 11076396 Closed in the default model.
MAR06119 | HCO3- [cytosol] + reverse triiodthyronine [extracellular] + S-glutathionyl-ethacrynic acid [cytosol] → HCO3- [extracellular] + reverse triiodthyronine [cytosol] + S-glutathionyl-ethacrynic acid [extracellular] | several | - | SLCO1A2 and SLCO1B3 | 14579113, 11076396 Closed in the default model.
MAR06101 | HCO3- [cytosol] + prostaglandin E2 [extracellular] → HCO3- [extracellular] + prostaglandin E2 [cytosol] | several | - | SLCO1A2 or SLCO4A1 or SLCO2A1 or SLCO3A1 | - Closed in the default model.
MAR08935 | ATP [cytosol] + H2O [cytosol] + prostaglandin E2 [cytosol] → ADP [cytosol] + H+ [cytosol] + Pi [cytosol] + prostaglandin E2 [extracellular] | several | - | ABCC4 | - Closed in the default model.
MAR06102 | GSH [cytosol] + HCO3- [cytosol] + prostaglandin E2 [extracellular] → GSH [extracellular] + HCO3- [extracellular] + prostaglandin E2 [cytosol] | several | - | SLCO1A2 and SLCO1B3 | 11076394, 11076396, 14579113 Closed in the default model.
MAR11366: Transport of Prostaglandin E2, Endoplasmatic Reticulum | prostaglandin E2 [endoplasmic reticulum] ⇌ prostaglandin E2 [cytosol] | several | 6.2.1.2 | - | -
MAR06120 | glutathionyl-leukotriene C4 [cytosol] + HCO3- [cytosol] + prostaglandin E2 [extracellular] → glutathionyl-leukotriene C4 [extracellular] + HCO3- [extracellular] + prostaglandin E2 [cytosol] | several | - | SLCO1A2 and SLCO1B3 | 14579113, 11076396 Closed in the default model.
MAR06121 | HCO3- [cytosol] + prostaglandin E2 [extracellular] + S-glutathionyl-2-4-dinitrobenzene [cytosol] → HCO3- [extracellular] + prostaglandin E2 [cytosol] + S-glutathionyl-2-4-dinitrobenzene [extracellular] | several | - | SLCO1A2 and SLCO1B3 | 14579113, 11076396 Closed in the default model.
MAR06122 | HCO3- [cytosol] + prostaglandin E2 [extracellular] + S-glutathionyl-ethacrynic acid [cytosol] → HCO3- [extracellular] + prostaglandin E2 [cytosol] + S-glutathionyl-ethacrynic acid [extracellular] | several | - | SLCO1A2 and SLCO1B3 | 14579113, 11076396 Closed in the default model.
MAR06246 | prostaglandin E2 [extracellular] → prostaglandin E2 [cytosol] | several | - | SLC22A2 or SLC22A3 or SLCO2A1 or SLC22A1 or SLCO3A1 | 12883891, 12856180, 11023036, 1554704, 18021224, 4553030, 793184, 8725559, 8781017, 12739169
MAR06104 | bilirubin-bisglucuronoside [extracellular] + GSH [cytosol] + HCO3- [cytosol] → bilirubin-bisglucuronoside [cytosol] + GSH [extracellular] + HCO3- [extracellular] | several | - | SLCO1B1 | 11076394, 11076396, 14579113 Closed in the default model.
MAR06250 | bilirubin-bisglucuronoside [cytosol] ⇌ bilirubin-bisglucuronoside [extracellular] | several | - | SLC22A10 | 12883891, 12856180, 11023036, 1554704, 18021224, 4553030, 793184, 8725559, 8781017, 12739169
MAR06136 | bilirubin-bisglucuronoside [extracellular] + glutathionyl-leukotriene C4 [cytosol] + HCO3- [cytosol] → bilirubin-bisglucuronoside [cytosol] + glutathionyl-leukotriene C4 [extracellular] + HCO3- [extracellular] | several | - | SLCO1B1 | 14579113, 11076396 Closed in the default model.
MAR00089: Glucuronidated Compound Transport | bilirubin-bisglucuronoside [cytosol] ⇌ bilirubin-bisglucuronoside [endoplasmic reticulum] | several | - | - | -
MAR01895 | ATP [endoplasmic reticulum] + bilirubin-bisglucuronoside [endoplasmic reticulum] + H2O [endoplasmic reticulum] → ADP [endoplasmic reticulum] + bilirubin-bisglucuronoside [extracellular] + H+ [endoplasmic reticulum] + Pi [endoplasmic reticulum] | several | - | ABCC2 or ABCC1 or ABCC3 | 16983557, 16847695 Closed in the default model.
MAR06137 | bilirubin-bisglucuronoside [extracellular] + HCO3- [cytosol] + S-glutathionyl-2-4-dinitrobenzene [cytosol] → bilirubin-bisglucuronoside [cytosol] + HCO3- [extracellular] + S-glutathionyl-2-4-dinitrobenzene [extracellular] | several | - | SLCO1B1 | 14579113, 11076396 Closed in the default model.
MAR06138 | bilirubin-bisglucuronoside [extracellular] + HCO3- [cytosol] + S-glutathionyl-ethacrynic acid [cytosol] → bilirubin-bisglucuronoside [cytosol] + HCO3- [extracellular] + S-glutathionyl-ethacrynic acid [extracellular] | several | - | SLCO1B1 | 14579113, 11076396 Closed in the default model.
MAR08631 | bilirubin-bisglucuronoside [extracellular] + HCO3- [cytosol] → bilirubin-bisglucuronoside [cytosol] + HCO3- [extracellular] | several | - | SLCO1B1 | - Closed in the default model.
MAR06105 | GSH [cytosol] + HCO3- [cytosol] + thromboxane B2 [extracellular] → GSH [extracellular] + HCO3- [extracellular] + thromboxane B2 [cytosol] | several | - | SLCO1B1 | 11076394, 11076396, 14579113 Closed in the default model.
MAR06253 | thromboxane B2 [cytosol] ⇌ thromboxane B2 [extracellular] | several | - | SLC22A10 | 12883891, 12856180, 11023036, 1554704, 18021224, 4553030, 793184, 8725559, 8781017, 12739169
MAR06145 | glutathionyl-leukotriene C4 [cytosol] + HCO3- [cytosol] + thromboxane B2 [extracellular] → glutathionyl-leukotriene C4 [extracellular] + HCO3- [extracellular] + thromboxane B2 [cytosol] | several | - | SLCO1B1 | 14579113, 11076396 Closed in the default model.
MAR01316: Transport of Thromboxane B2 | thromboxane B2 [cytosol] → thromboxane B2 [endoplasmic reticulum] | several | - | - | - Closed in the default model.
MAR10407: Transport of Thromboxane B2 | ATP [cytosol] + H2O [cytosol] + thromboxane B2 [cytosol] → ADP [cytosol] + H+ [cytosol] + Pi [cytosol] + thromboxane B2 [extracellular] | several | - | - | 15070098 Closed in the default model.
MAR06146 | HCO3- [cytosol] + S-glutathionyl-2-4-dinitrobenzene [cytosol] + thromboxane B2 [extracellular] → HCO3- [extracellular] + S-glutathionyl-2-4-dinitrobenzene [extracellular] + thromboxane B2 [cytosol] | several | - | SLCO1B1 | 14579113, 11076396 Closed in the default model.
MAR06147 | HCO3- [cytosol] + S-glutathionyl-ethacrynic acid [cytosol] + thromboxane B2 [extracellular] → HCO3- [extracellular] + S-glutathionyl-ethacrynic acid [extracellular] + thromboxane B2 [cytosol] | several | - | SLCO1B1 | 14579113, 11076396 Closed in the default model.
MAR06106 | GSH [cytosol] + HCO3- [cytosol] + leukotriene E4 [extracellular] → GSH [extracellular] + HCO3- [extracellular] + leukotriene E4 [cytosol] | several | - | SLCO1B1 | 11076394, 11076396, 14579113 Closed in the default model.
MAR01086 | leukotriene E4 [cytosol] ⇌ leukotriene E4 [extracellular] | several | - | SLC22A10 | 12883891, 12856180, 11023036, 1554704, 18021224, 4553030, 793184, 8725559, 8781017, 12739169
MAR06154 | glutathionyl-leukotriene C4 [cytosol] + HCO3- [cytosol] + leukotriene E4 [extracellular] → glutathionyl-leukotriene C4 [extracellular] + HCO3- [extracellular] + leukotriene E4 [cytosol] | several | - | SLCO1B1 | 14579113, 11076396 Closed in the default model.
MAR01286 | leukotriene E4 [cytosol] → leukotriene E4 [peroxisome] | several | - | - | -
MAR01089 | leukotriene E4 [cytosol] ⇌ leukotriene E4 [nucleus] | several | - | - | -
MAR06155 | HCO3- [cytosol] + leukotriene E4 [extracellular] + S-glutathionyl-2-4-dinitrobenzene [cytosol] → HCO3- [extracellular] + leukotriene E4 [cytosol] + S-glutathionyl-2-4-dinitrobenzene [extracellular] | several | - | SLCO1B1 | 14579113, 11076396 Closed in the default model.
MAR06156 | HCO3- [cytosol] + leukotriene E4 [extracellular] + S-glutathionyl-ethacrynic acid [cytosol] → HCO3- [extracellular] + leukotriene E4 [cytosol] + S-glutathionyl-ethacrynic acid [extracellular] | several | - | SLCO1B1 | 14579113, 11076396 Closed in the default model.
MAR06107 | bilirubin-monoglucuronoside [extracellular] + GSH [cytosol] + HCO3- [cytosol] → bilirubin-monoglucuronoside [cytosol] + GSH [extracellular] + HCO3- [extracellular] | several | - | SLCO1B1 | 11076394, 11076396, 14579113 Closed in the default model.
MAR06258 | bilirubin-monoglucuronoside [cytosol] → bilirubin-monoglucuronoside [extracellular] | several | - | SLC22A10 | 12883891, 12856180, 11023036, 1554704, 18021224, 4553030, 793184, 8725559, 8781017, 12739169 Closed in the default model.
MAR06160 | bilirubin-monoglucuronoside [extracellular] + glutathionyl-leukotriene C4 [cytosol] + HCO3- [cytosol] → bilirubin-monoglucuronoside [cytosol] + glutathionyl-leukotriene C4 [extracellular] + HCO3- [extracellular] | several | - | SLCO1B1 | 14579113, 11076396 Closed in the default model.
MAR08633 | ATP [cytosol] + bilirubin-monoglucuronoside [cytosol] + H2O [cytosol] → ADP [cytosol] + bilirubin-monoglucuronoside [extracellular] + H+ [cytosol] + Pi [cytosol] | several | - | ABCC1 | - Closed in the default model.
MAR06161 | bilirubin-monoglucuronoside [extracellular] + HCO3- [cytosol] + S-glutathionyl-2-4-dinitrobenzene [cytosol] → bilirubin-monoglucuronoside [cytosol] + HCO3- [extracellular] + S-glutathionyl-2-4-dinitrobenzene [extracellular] | several | - | SLCO1B1 | 14579113, 11076396 Closed in the default model.
MAR00090: Glucuronidated Compound Transport | bilirubin-monoglucuronoside [cytosol] → bilirubin-monoglucuronoside [endoplasmic reticulum] | several | - | - | - Closed in the default model.
MAR01897 | ATP [endoplasmic reticulum] + bilirubin-monoglucuronoside [endoplasmic reticulum] + H2O [endoplasmic reticulum] → ADP [endoplasmic reticulum] + bilirubin-monoglucuronoside [extracellular] + H+ [endoplasmic reticulum] + Pi [endoplasmic reticulum] | several | - | ABCC2 or ABCC1 | 16983557, 16847695 Closed in the default model.
MAR06162 | bilirubin-monoglucuronoside [extracellular] + HCO3- [cytosol] + S-glutathionyl-ethacrynic acid [cytosol] → bilirubin-monoglucuronoside [cytosol] + HCO3- [extracellular] + S-glutathionyl-ethacrynic acid [extracellular] | several | - | SLCO1B1 | 14579113, 11076396 Closed in the default model.
MAR08632 | bilirubin-monoglucuronoside [extracellular] + HCO3- [cytosol] → bilirubin-monoglucuronoside [cytosol] + HCO3- [extracellular] | several | - | SLCO1B3 or SLCO1B1 | - Closed in the default model.
MAR06108 | bilirubin [extracellular] + glutathionyl-leukotriene C4 [cytosol] + HCO3- [cytosol] → bilirubin [cytosol] + glutathionyl-leukotriene C4 [extracellular] + HCO3- [extracellular] | several | - | SLCO1A2 and SLCO1B3 | 14579113, 11076396 Closed in the default model.
MAR06109 | bilirubin [extracellular] + HCO3- [cytosol] + S-glutathionyl-2-4-dinitrobenzene [cytosol] → bilirubin [cytosol] + HCO3- [extracellular] + S-glutathionyl-2-4-dinitrobenzene [extracellular] | several | - | SLCO1A2 and SLCO1B3 | 14579113, 11076396 Closed in the default model.
MAR06110 | bilirubin [extracellular] + HCO3- [cytosol] + S-glutathionyl-ethacrynic acid [cytosol] → bilirubin [cytosol] + HCO3- [extracellular] + S-glutathionyl-ethacrynic acid [extracellular] | several | - | SLCO1A2 and SLCO1B3 | 14579113, 11076396 Closed in the default model.
MAR06243 | serotonin [cytosol] → serotonin [extracellular] | several | - | SLC22A2 or SLC22A3 or SLC29A4 or SLC22A1 | 12883891 Closed in the default model.
MAR06215 | GSH [cytosol] + HCO3- [cytosol] + serotonin [extracellular] → GSH [extracellular] + HCO3- [extracellular] + serotonin [cytosol] | several | - | SLCO1A2 and SLCO1B3 | 14579113 Closed in the default model.
MAR06244 | 2 K+ [cytosol] + 2 Na+ [extracellular] + serotonin [extracellular] → 2 K+ [extracellular] + 2 Na+ [cytosol] + serotonin [cytosol] | several | - | SLC6A4 | - Closed in the default model.
MAR09612 | Na+ [extracellular] + serotonin [extracellular] → Na+ [cytosol] + serotonin [cytosol] | several | - | - | - Closed in the default model.